Pathway: Homologous recombination - Haemophilus influenzae Rd KW20 (serotype d)
KEGG pathway hin03440
Organism: Haemophilus influenzae Rd KW20 (serotype d) (Prokaryotes > Bacteria > other Gammaproteobacteria > Haemophilus)
Derived from the reference map by orthology, which does not show that the pathway is active here.
Class: Genetic Information Processing > Replication and repair

Genes
- HI_1214: single-stranded-DNA-specific exonuclease (recJ) [K07462; EC 3.1.-.-]
- HI_0250: single-stranded DNA binding protein (ssb) [K03111]
- HI_0991: DNA/ATP binding protein (recF) [K03629]
- HI_0332: DNA repair protein (recO) [K03584]
- HI_0443: recombination protein (recR) [K06187]
- HI_0600: recA protein (recA) [K03553]
- HI_0856: DNA polymerase I (polA) [K02335; EC 2.7.7.7]
- HI_0313: Holliday junction DNA helicase (ruvA) [K03550]
- HI_0312: Holliday junction DNA helicase (ruvB) [K03551; EC 5.6.2.4]
- HI_0314: crossover junction endodeoxyribonuclease (ruvC) [K01159; EC 3.1.21.10]
- HI_1740: ATP-dependent DNA helicase (recG) [K03655; EC 5.6.2.4]
- HI_1321: exodeoxyribonuclease V, beta chain (recB) [K03582; EC 3.1.11.5]
- HI_0942: exodeoxyribonuclease V, gamma chain (recC) [K03583; EC 3.1.11.5]
- HI_1322: exodeoxyribonuclease V, alpha chain (recD) [K03581; EC 3.1.11.5]
- HI_0739: DNA polymerase III, alpha subunit (dnaE) [K02337; EC 2.7.7.7]
- HI_0992: DNA polymerase III, beta subunit (dnaN) [K02338; EC 2.7.7.7]
- HI_1229: DNA polymerase III, subunits gamma and tau (dnaX) [K02343; EC 2.7.7.7]
- HI_0923: DNA polymerase III, delta subunit (holA) [K02340; EC 2.7.7.7]
- HI_0455: DNA polymerase III, delta' subunit (holB) [K02341; EC 2.7.7.7]
- HI_0137: DNA polymerase III, epsilon subunit (dnaQ) [K02342; EC 2.7.7.7]
- HI_1397: DNA polymerase III, chi subunit (holC) [K02339; EC 2.7.7.7]
- HI_0011: DNA polymerase III, psi subunit (holD) [K02344; EC 2.7.7.7]
- HI_0339: primosomal protein N' (priA) [K04066; EC 5.6.2.4]
- HI_0546: primosomal replication protein N (priB) [K02686]
